Path2Models BMID000000141199: Valine, leucine and isoleucine degradation
Organism: Desulfurivibrio alkaliphilus (strain DSM 19089 / UNIQEM U267 / AHT2)
10 reactions and 5 genes.
The model assigns no subsystems; reactions are grouped by the KEGG pathway of their KEGG reaction, so a group may be only a fragment of its pathway. Arrows are two-way because the pipeline did not curate directions.

1. L-Isoleucine:oxygen oxidoreductase (deaminating), EC 1.4.3.2
   H2O + L-isoleucine zwitterion + dioxygen <=> NH4(+) + hydrogen peroxide + (S)-3-methyl-2-oxovalerate  (intracellular)
   Genes: DaAHT2_2175

2. L-Isoleucine:2-oxoglutarate aminotransferase, EC 2.6.1.42, 2.6.1.67
   2-oxoglutarate + L-isoleucine zwitterion <=> (S)-3-methyl-2-oxovalerate + L-glutamate  (intracellular)
   Genes: DaAHT2_2175 or MetaCyc_GHTX_2222_MONOMER

3. R07603, EC 1.2.4.4
   2 H(+) + (S)-3-methyl-2-oxovalerate + Thiamine diphosphate <=> CO(2) + 2-Methyl-1-hydroxybutyl-TPP  (intracellular)
   Genes: DaAHT2_2612

4. R07604, EC 1.2.4.4
   H(+) + [Dihydrolipoyllysine-residue (2-methylpropanoyl)transferase] S-(2-methylbutanoyl)dihydrolipoyllysine + Thiamine diphosphate <=> 2-Methyl-1-hydroxybutyl-TPP + Enzyme N6-(lipoyl)lysine  (intracellular)
   Genes: DaAHT2_2612

5. enzyme N6-(dihydrolipoyl)lysine:NAD+ oxidoreductase, EC 1.8.1.4
   H(+) + NADH(2-) + Enzyme N6-(lipoyl)lysine <=> dihydrolipoylprotein + NAD(+)  (intracellular)
   Genes: DaAHT2_2612 or DaAHT2_0201 or DaAHT2_0202

6. (S)-2-methylbutanoyl-CoA:enzyme N6-(dihydrolipoyl)lysine S-(2-methylbutanoyl)transferase, EC 2.3.1.168
   dihydrolipoylprotein + 2-methylbutanoyl-CoA <=> CoA + [Dihydrolipoyllysine-residue (2-methylpropanoyl)transferase] S-(2-methylbutanoyl)dihydrolipoyllysine  (intracellular)
   Genes: DaAHT2_2612

7. L-leucine:NAD+ oxidoreductase (deaminating), EC 1.4.1.9
   H(+) + NADH(2-) + NH4(+) + 4-methyl-2-oxopentanoate <=> L-leucine zwitterion + H2O + NAD(+)  (intracellular)
   Genes: DaAHT2_2175

8. L-Leucine:2-oxoglutarate aminotransferase, EC 2.6.1.42, 2.6.1.6, 2.6.1.67
   4-methyl-2-oxopentanoate + L-glutamate <=> L-leucine zwitterion + 2-oxoglutarate  (intracellular)
   Genes: DaAHT2_2175 or MetaCyc_GHTX_2222_MONOMER

9. L-Valine:2-oxoglutarate aminotransferase, EC 2.6.1.42, 2.6.1.6
   3-methyl-2-oxobutanoate + L-glutamate <=> L-valine zwitterion + 2-oxoglutarate  (intracellular)
   Genes: DaAHT2_2175 or MetaCyc_GHTX_2222_MONOMER

10. L-Valine:NAD+ oxidoreductase(deaminating), EC 1.4.1.23, 1.4.1.9
   H(+) + NADH(2-) + NH4(+) + 3-methyl-2-oxobutanoate <=> L-valine zwitterion + H2O + NAD(+)  (intracellular)
   Genes: DaAHT2_2175